Biosynthesis of secondary metabolites - Pseudolactococcus raffinolactis (part 1 of 2)
KEGG pathway lrn01110
Organism: Pseudolactococcus raffinolactis (Prokaryotes > Bacteria > Bacilli > Pseudolactococcus)
The steps and any description are KEGG's general ones. This genome's genes are matched to them by orthology.
Class: Pathway map

## Valine/isoleucine biosynthesis, pyruvate => valine / 2-oxobutanoate => isoleucine (module M00019, complete in this genome)
1. Pyruvate <=> (S)-2-Acetolactate. (S)-2-Acetolactate + CO2 <=> 2 Pyruvate (R00226, EC 2.2.1.6). Catalysed by acetolactate synthase I/II/III large subunit: ilvB (CMV25_04085), CMV25_09890; acetolactate synthase I/III small subunit: CMV25_04080.
2. (S)-2-Acetolactate <=> 3-Hydroxy-3-methyl-2-oxobutanoic acid (R05071, EC 1.1.1.86). Catalysed by ketol-acid reductoisomerase: CMV25_04075.
3. 3-Hydroxy-3-methyl-2-oxobutanoic acid <=> (R)-2,3-Dihydroxy-3-methylbutanoate. (R)-2,3-Dihydroxy-3-methylbutanoate + NADP+ <=> 3-Hydroxy-3-methyl-2-oxobutanoic acid + NADPH + H+ (R04440, EC 1.1.1.86). Catalysed by ketol-acid reductoisomerase: CMV25_04075.
* Alternative to steps 2-3: (S)-2-Acetolactate => (R)-2,3-Dihydroxy-3-methylbutanoate. (R)-2,3-Dihydroxy-3-methylbutanoate + NADP+ <=> (S)-2-Acetolactate + NADPH + H+ (R04439, EC 1.1.1.86). Catalysed by ketol-acid reductoisomerase: CMV25_04075.
4. (R)-2,3-Dihydroxy-3-methylbutanoate <=> 3-Methyl-2-oxobutanoic acid. (R)-2,3-Dihydroxy-3-methylbutanoate <=> 3-Methyl-2-oxobutanoic acid + H2O (R04441, EC 4.2.1.9). Catalysed by dihydroxy-acid dehydratase: ilvD (CMV25_04095).
5. 3-Methyl-2-oxobutanoic acid <=> L-Valine. L-Valine + 2-Oxoglutarate <=> 3-Methyl-2-oxobutanoic acid + L-Glutamate (R01214, EC 2.6.1.42). Catalysed by branched-chain amino acid aminotransferase: CMV25_10175.
6. New starting compound: 2-Oxobutanoate <=> (S)-2-Aceto-2-hydroxybutanoate. Pyruvate + 2-Oxobutanoate <=> (S)-2-Aceto-2-hydroxybutanoate + CO2 (R08648, EC 2.2.1.6). Catalysed by acetolactate synthase I/II/III large subunit: ilvB, CMV25_09890; acetolactate synthase I/III small subunit: CMV25_04080.
7. (S)-2-Aceto-2-hydroxybutanoate <=> (R)-3-Hydroxy-3-methyl-2-oxopentanoate (R05069, EC 1.1.1.86). Catalysed by ketol-acid reductoisomerase: CMV25_04075.
8. (R)-3-Hydroxy-3-methyl-2-oxopentanoate <=> (R)-2,3-Dihydroxy-3-methylpentanoate. (R)-2,3-Dihydroxy-3-methylpentanoate + NADP+ <=> (R)-3-Hydroxy-3-methyl-2-oxopentanoate + NADPH + H+ (R05068, EC 1.1.1.86). Catalysed by ketol-acid reductoisomerase: CMV25_04075.
9. (R)-2,3-Dihydroxy-3-methylpentanoate <=> (S)-3-Methyl-2-oxopentanoic acid. (R)-2,3-Dihydroxy-3-methylpentanoate <=> (S)-3-Methyl-2-oxopentanoic acid + H2O (R05070, EC 4.2.1.9). Catalysed by dihydroxy-acid dehydratase: ilvD.
10. (S)-3-Methyl-2-oxopentanoic acid <=> L-Isoleucine. L-Isoleucine + 2-Oxoglutarate <=> (S)-3-Methyl-2-oxopentanoic acid + L-Glutamate (R02199, EC 2.6.1.42). Catalysed by branched-chain amino acid aminotransferase: CMV25_10175.

## Histidine biosynthesis, PRPP => histidine (module M00026, complete in this genome)
1. 5-Phospho-alpha-D-ribose 1-diphosphate <=> 1-(5-Phospho-D-ribosyl)-ATP. 1-(5-Phospho-D-ribosyl)-ATP + Diphosphate <=> ATP + 5-Phospho-alpha-D-ribose 1-diphosphate (R01071, EC 2.4.2.17). Catalysed by ATP phosphoribosyltransferase: CMV25_05290; ATP phosphoribosyltransferase regulatory subunit: CMV25_05285.
2. 1-(5-Phospho-D-ribosyl)-ATP <=> Phosphoribosyl-AMP. 1-(5-Phospho-D-ribosyl)-ATP + H2O <=> Phosphoribosyl-AMP + Diphosphate (R04035, EC 3.6.1.31). Catalysed by phosphoribosyl-ATP pyrophosphohydrolase: hisE (CMV25_05340).
3. Phosphoribosyl-AMP <=> 5-(5-Phospho-D-ribosylaminoformimino)-1-(5-phosphoribosyl)-imidazole-4-carboxamide. Phosphoribosyl-AMP + H2O <=> 5-(5-Phospho-D-ribosylaminoformimino)-1-(5-phosphoribosyl)-imidazole-4-carboxamide (R04037, EC 3.5.4.19). Catalysed by phosphoribosyl-AMP cyclohydrolase: CMV25_05335.
4. 5-(5-Phospho-D-ribosylaminoformimino)-1-(5-phosphoribosyl)-imidazole-4-carboxamide <=> N-(5'-Phospho-D-1'-ribulosylformimino)-5-amino-1-(5''-phospho-D-ribosyl)-4-imidazolecarboxamide (R04640, EC 5.3.1.16). Catalysed by phosphoribosylformimino-5-aminoimidazole carboxamide ribotide isomerase: hisA (CMV25_05325).
5. N-(5'-Phospho-D-1'-ribulosylformimino)-5-amino-1-(5''-phospho-D-ribosyl)-4-imidazolecarboxamide <=> D-erythro-1-(Imidazol-4-yl)glycerol 3-phosphate. N-(5'-Phospho-D-1'-ribulosylformimino)-5-amino-1-(5''-phospho-D-ribosyl)-4-imidazolecarboxamide + L-Glutamine <=> D-erythro-1-(Imidazol-4-yl)glycerol 3-phosphate + 1-(5'-Phosphoribosyl)-5-amino-4-imidazolecarboxamide + L-Glutamate (R04558, EC 4.3.2.10). Catalysed by imidazole glycerol-phosphate synthase subunit HisF: CMV25_05330; imidazole glycerol-phosphate synthase subunit HisH: hisH (CMV25_05320).
6. D-erythro-1-(Imidazol-4-yl)glycerol 3-phosphate <=> 3-(Imidazol-4-yl)-2-oxopropyl phosphate. D-erythro-1-(Imidazol-4-yl)glycerol 3-phosphate <=> 3-(Imidazol-4-yl)-2-oxopropyl phosphate + H2O (R03457, EC 4.2.1.19). Catalysed by imidazoleglycerol-phosphate dehydratase: CMV25_05315.
7. 3-(Imidazol-4-yl)-2-oxopropyl phosphate <=> L-Histidinol phosphate. L-Histidinol phosphate + 2-Oxoglutarate <=> 3-(Imidazol-4-yl)-2-oxopropyl phosphate + L-Glutamate (R03243, EC 2.6.1.9). Catalysed by histidinol-phosphate aminotransferase: CMV25_03430, CMV25_05280.
8. L-Histidinol phosphate <=> L-Histidinol. L-Histidinol phosphate + H2O <=> L-Histidinol + Orthophosphate (R03013, EC 3.1.3.15). Catalysed by histidinol-phosphatase (PHP family): CMV25_07935.
9. L-Histidinol <=> L-Histidinal. L-Histidinol + NAD+ <=> L-Histidinal + NADH + H+ (R03012, EC 1.1.1.23). Catalysed by histidinol dehydrogenase: hisD (CMV25_05295).
10. L-Histidinal <=> L-Histidine. L-Histidinal + H2O + NAD+ <=> L-Histidine + NADH + H+ (R01163, EC 1.1.1.23). Catalysed by histidinol dehydrogenase: hisD.

## Tryptophan biosynthesis, chorismate => tryptophan (module M00023, complete in this genome)
1. Chorismate <=> Anthranilate. Chorismate + Ammonia <=> Anthranilate + Pyruvate + H2O (R00985, EC 4.1.3.27). Catalysed by anthranilate synthase component I: CMV25_01335; anthranilate synthase component II: CMV25_01330. Alternatively: Chorismate + L-Glutamine <=> Anthranilate + Pyruvate + L-Glutamate (R00986, EC 4.1.3.27). Catalysed by anthranilate synthase component I: CMV25_01335; anthranilate synthase component II: CMV25_01330.
2. Anthranilate <=> N-(5-Phospho-D-ribosyl)anthranilate. N-(5-Phospho-D-ribosyl)anthranilate + Diphosphate <=> Anthranilate + 5-Phospho-alpha-D-ribose 1-diphosphate (R01073, EC 2.4.2.18). Catalysed by anthranilate phosphoribosyltransferase: trpD (CMV25_01320).
3. N-(5-Phospho-D-ribosyl)anthranilate <=> 1-(2-Carboxyphenylamino)-1-deoxy-D-ribulose 5-phosphate (R03509, EC 5.3.1.24). Catalysed by phosphoribosylanthranilate isomerase: CMV25_01310.
4. 1-(2-Carboxyphenylamino)-1-deoxy-D-ribulose 5-phosphate <=> Indoleglycerol phosphate. 1-(2-Carboxyphenylamino)-1-deoxy-D-ribulose 5-phosphate <=> Indoleglycerol phosphate + CO2 + H2O (R03508, EC 4.1.1.48). Catalysed by indole-3-glycerol phosphate synthase: CMV25_01315.
5. Indoleglycerol phosphate <=> L-Tryptophan. L-Serine + Indoleglycerol phosphate <=> L-Tryptophan + D-Glyceraldehyde 3-phosphate + H2O (R02722, EC 4.2.1.20). Catalysed by tryptophan synthase alpha chain: CMV25_01300; tryptophan synthase beta chain: trpB (CMV25_01305).

## Threonine biosynthesis, aspartate => homoserine => threonine (module M00018, complete in this genome)
1. L-Aspartate <=> 4-Phospho-L-aspartate. ATP + L-Aspartate <=> ADP + 4-Phospho-L-aspartate (R00480, EC 2.7.2.4). Catalysed by aspartate kinase: CMV25_08345.
2. 4-Phospho-L-aspartate <=> L-Aspartate 4-semialdehyde. L-Aspartate 4-semialdehyde + Orthophosphate + NADP+ <=> 4-Phospho-L-aspartate + NADPH + H+ (R02291, EC 1.2.1.11). Catalysed by aspartate-semialdehyde dehydrogenase: CMV25_09245.
3. L-Aspartate 4-semialdehyde <=> L-Homoserine. L-Homoserine + NAD+ <=> L-Aspartate 4-semialdehyde + NADH + H+ (R01773, EC 1.1.1.3). Catalysed by homoserine dehydrogenase: CMV25_10465. Alternatively: L-Homoserine + NADP+ <=> L-Aspartate 4-semialdehyde + NADPH + H+ (R01775, EC 1.1.1.3). Catalysed by homoserine dehydrogenase: CMV25_10465.
4. L-Homoserine <=> O-Phospho-L-homoserine. ATP + L-Homoserine <=> ADP + O-Phospho-L-homoserine (R01771, EC 2.7.1.39). Catalysed by homoserine kinase: CMV25_10460.
5. O-Phospho-L-homoserine <=> L-Threonine. O-Phospho-L-homoserine + H2O <=> L-Threonine + Orthophosphate (R01466, EC 4.2.3.1). Catalysed by threonine synthase: CMV25_04260.

## Leucine biosynthesis, 2-oxoisovalerate => 2-oxoisocaproate (module M00432, complete in this genome)
1. 3-Methyl-2-oxobutanoic acid + Acetyl-CoA <=> alpha-Isopropylmalate. alpha-Isopropylmalate + CoA <=> Acetyl-CoA + 3-Methyl-2-oxobutanoic acid + H2O (R01213, EC 2.3.3.13). Catalysed by 2-isopropylmalate synthase: CMV25_02475.
2. alpha-Isopropylmalate <=> (2R,3S)-3-Isopropylmalate. alpha-Isopropylmalate <=> 2-Isopropylmaleate + H2O (R03968, EC 4.2.1.33). Catalysed by 3-isopropylmalate/(R)-2-methylmalate dehydratase large subunit: leuC (CMV25_02460); 3-isopropylmalate/(R)-2-methylmalate dehydratase small subunit: leuD (CMV25_02455). Then: (2R,3S)-3-Isopropylmalate <=> 2-Isopropylmaleate + H2O (R04001, EC 4.2.1.33). Catalysed by 3-isopropylmalate/(R)-2-methylmalate dehydratase large subunit: leuC; 3-isopropylmalate/(R)-2-methylmalate dehydratase small subunit: leuD.
3. (2R,3S)-3-Isopropylmalate => 4-Methyl-2-oxopentanoate. (2R,3S)-3-Isopropylmalate + NAD+ <=> (2S)-2-Isopropyl-3-oxosuccinate + NADH + H+ (R04426, EC 1.1.1.85). Catalysed by 3-isopropylmalate dehydrogenase: leuB (CMV25_02470). Then: 4-Methyl-2-oxopentanoate + CO2 <=> (2S)-2-Isopropyl-3-oxosuccinate (R01652). Non-enzymatic.

## dTDP-L-Rha biosynthesis, Glc-1P => dTDP-L-Rha (module M00793, complete in this genome)
1. D-Glucose 1-phosphate <=> dTDP-glucose. dTTP + D-Glucose 1-phosphate <=> Diphosphate + dTDP-glucose (R02328, EC 2.7.7.24). Catalysed by glucose-1-phosphate thymidylyltransferase: rfbA (CMV25_06070).
2. dTDP-glucose <=> dTDP-4-oxo-6-deoxy-D-glucose. dTDP-glucose <=> dTDP-4-oxo-6-deoxy-D-glucose + H2O (R06513, EC 4.2.1.46). Catalysed by dTDP-glucose 4,6-dehydratase: rfbB (CMV25_06080).
3. dTDP-4-oxo-6-deoxy-D-glucose <=> dTDP-4-dehydro-beta-L-rhamnose (R06514, EC 5.1.3.13). Catalysed by dTDP-4-dehydrorhamnose 3,5-epimerase: CMV25_06075, CMV25_10380.
4. dTDP-4-dehydro-beta-L-rhamnose <=> dTDP-L-rhamnose. dTDP-L-rhamnose + NADP+ <=> dTDP-4-dehydro-beta-L-rhamnose + NADPH + H+ (R02777, EC 1.1.1.133). Catalysed by dTDP-4-dehydrorhamnose reductase: rfbD (CMV25_06085).

## Cysteine biosynthesis, serine => cysteine (module M00021, complete in this genome)
1. L-Serine <=> O-Acetyl-L-serine. L-Serine + Acetyl-CoA <=> O-Acetyl-L-serine + CoA (R00586, EC 2.3.1.30). Catalysed by serine O-acetyltransferase: CMV25_05580, cysE (CMV25_08080).
2. O-Acetyl-L-serine + Hydrogen sulfide <=> L-Cysteine. O-Acetyl-L-serine + Hydrogen sulfide <=> L-Cysteine + Acetate (R00897, EC 2.5.1.47). Catalysed by cysteine synthase: cysK (CMV25_02565).

## C5 isoprenoid biosynthesis, non-mevalonate pathway (module M00096, partly present)
1. D-Glyceraldehyde 3-phosphate + Pyruvate <=> 1-Deoxy-D-xylulose 5-phosphate. Reaction R05636. No gene is listed for this step.
2. 1-Deoxy-D-xylulose 5-phosphate <=> 2-C-Methyl-D-erythritol 4-phosphate. 2-C-Methyl-D-erythritol 4-phosphate + NADP+ <=> 1-Deoxy-D-xylulose 5-phosphate + NADPH + H+ (R05688, EC 1.1.1.267). Catalysed by 1-deoxy-D-xylulose-5-phosphate reductoisomerase: CMV25_05040.
3. 2-C-Methyl-D-erythritol 4-phosphate <=> 4-(Cytidine 5'-diphospho)-2-C-methyl-D-erythritol. 2-C-Methyl-D-erythritol 4-phosphate + CTP <=> 4-(Cytidine 5'-diphospho)-2-C-methyl-D-erythritol + Diphosphate (R05633, EC 2.7.7.60). Catalysed by 2-C-methyl-D-erythritol 4-phosphate cytidylyltransferase: ispD (CMV25_03340).
4. 4-(Cytidine 5'-diphospho)-2-C-methyl-D-erythritol <=> 2-Phospho-4-(cytidine 5'-diphospho)-2-C-methyl-D-erythritol. 4-(Cytidine 5'-diphospho)-2-C-methyl-D-erythritol + ATP <=> 2-Phospho-4-(cytidine 5'-diphospho)-2-C-methyl-D-erythritol + ADP (R05634, EC 2.7.1.148). Catalysed by 4-diphosphocytidyl-2-C-methyl-D-erythritol kinase: CMV25_04310.
5. 2-Phospho-4-(cytidine 5'-diphospho)-2-C-methyl-D-erythritol <=> 2-C-Methyl-D-erythritol 2,4-cyclodiphosphate. 2-Phospho-4-(cytidine 5'-diphospho)-2-C-methyl-D-erythritol <=> 2-C-Methyl-D-erythritol 2,4-cyclodiphosphate + CMP (R05637, EC 4.6.1.12). Catalysed by 2-C-methyl-D-erythritol 2,4-cyclodiphosphate synthase: CMV25_03330.
6. 2-C-Methyl-D-erythritol 2,4-cyclodiphosphate <=> 1-Hydroxy-2-methyl-2-butenyl 4-diphosphate. 2-C-Methyl-D-erythritol 2,4-cyclodiphosphate + 2 Reduced ferredoxin <=> 1-Hydroxy-2-methyl-2-butenyl 4-diphosphate + H2O + 2 Oxidized ferredoxin (R08689, EC 1.17.7.1). Catalysed by (E)-4-hydroxy-3-methylbut-2-enyl-diphosphate synthase: CMV25_00640. Alternatively: 1-Hydroxy-2-methyl-2-butenyl 4-diphosphate + H2O + Oxidized flavodoxin <=> 2-C-Methyl-D-erythritol 2,4-cyclodiphosphate + Reduced flavodoxin (R10859, EC 1.17.7.3). Catalysed by (E)-4-hydroxy-3-methylbut-2-enyl-diphosphate synthase: CMV25_00640.
7. 1-Hydroxy-2-methyl-2-butenyl 4-diphosphate <=> Isopentenyl diphosphate. 1-Hydroxy-2-methyl-2-butenyl 4-diphosphate + 2 Reduced ferredoxin + 2 H+ <=> Isopentenyl diphosphate + 2 Oxidized ferredoxin + H2O (R05884, EC 1.17.7.4). Catalysed by 4-hydroxy-3-methylbut-2-en-1-yl diphosphate reductase: CMV25_02560.
8. Isopentenyl diphosphate <=> Dimethylallyl diphosphate. Reaction R01123. No gene is listed for this step.

## Lysine biosynthesis, DAP aminotransferase pathway, aspartate => lysine (module M00527, partly present)
1. L-Aspartate <=> 4-Phospho-L-aspartate. Reaction R00480 (CMV25_08345), as in step 1 of module M00018.
2. 4-Phospho-L-aspartate <=> L-Aspartate 4-semialdehyde. Reaction R02291 (CMV25_09245), as in step 2 of module M00018.
3. L-Aspartate 4-semialdehyde <=> (2S,4S)-4-Hydroxy-2,3,4,5-tetrahydrodipicolinate. L-Aspartate 4-semialdehyde + Pyruvate <=> (2S,4S)-4-Hydroxy-2,3,4,5-tetrahydrodipicolinate + H2O (R10147, EC 4.3.3.7). Catalysed by 4-hydroxy-tetrahydrodipicolinate synthase: CMV25_09250.
4. (2S,4S)-4-Hydroxy-2,3,4,5-tetrahydrodipicolinate <=> 2,3,4,5-Tetrahydrodipicolinate. 2,3,4,5-Tetrahydrodipicolinate + NAD+ + H2O <=> (2S,4S)-4-Hydroxy-2,3,4,5-tetrahydrodipicolinate + NADH + H+ (R04198, EC 1.17.1.8). Catalysed by 4-hydroxy-tetrahydrodipicolinate reductase: CMV25_09565. Alternatively: 2,3,4,5-Tetrahydrodipicolinate + NADP+ + H2O <=> (2S,4S)-4-Hydroxy-2,3,4,5-tetrahydrodipicolinate + NADPH + H+ (R04199, EC 1.17.1.8). Catalysed by 4-hydroxy-tetrahydrodipicolinate reductase: CMV25_09565.
5. 2,3,4,5-Tetrahydrodipicolinate <=> LL-2,6-Diaminoheptanedioate. Reaction R07613. No gene is listed for this step.
6. LL-2,6-Diaminoheptanedioate <=> meso-2,6-Diaminoheptanedioate. Reaction R02735. No gene is listed for this step.
7. meso-2,6-Diaminoheptanedioate <=> L-Lysine. meso-2,6-Diaminoheptanedioate <=> L-Lysine + CO2 (R00451, EC 4.1.1.20). Catalysed by diaminopimelate decarboxylase: CMV25_10055.

## Shikimate pathway, phosphoenolpyruvate + erythrose-4P => chorismate (module M00022, partly present)
1. Phosphoenolpyruvate + D-Erythrose 4-phosphate <=> 2-Dehydro-3-deoxy-D-arabino-heptonate 7-phosphate. Phosphoenolpyruvate + D-Erythrose 4-phosphate + H2O <=> 2-Dehydro-3-deoxy-D-arabino-heptonate 7-phosphate + Orthophosphate (R01826, EC 2.5.1.54). Catalysed by 3-deoxy-7-phosphoheptulonate synthase: CMV25_03910, CMV25_03915.
2. 2-Dehydro-3-deoxy-D-arabino-heptonate 7-phosphate <=> 3-Dehydroquinate. 2-Dehydro-3-deoxy-D-arabino-heptonate 7-phosphate <=> 3-Dehydroquinate + Orthophosphate (R03083, EC 4.2.3.4). Catalysed by 3-dehydroquinate synthase: CMV25_09790.
3. 3-Dehydroquinate <=> 3-Dehydroshikimate. 3-Dehydroquinate <=> 3-Dehydroshikimate + H2O (R03084, EC 4.2.1.10). Catalysed by 3-dehydroquinate dehydratase I: aroD (CMV25_09675).
4. 3-Dehydroshikimate <=> Shikimate. Reaction R02413. No gene is listed for this step.
5. Shikimate <=> Shikimate 3-phosphate. ATP + Shikimate <=> ADP + Shikimate 3-phosphate (R02412, EC 2.7.1.71). Catalysed by shikimate kinase: CMV25_10010.
6. Shikimate 3-phosphate <=> 5-O-(1-Carboxyvinyl)-3-phosphoshikimate. Phosphoenolpyruvate + Shikimate 3-phosphate <=> Orthophosphate + 5-O-(1-Carboxyvinyl)-3-phosphoshikimate (R03460, EC 2.5.1.19). Catalysed by 3-phosphoshikimate 1-carboxyvinyltransferase: aroA (CMV25_09825).
7. 5-O-(1-Carboxyvinyl)-3-phosphoshikimate <=> Chorismate. 5-O-(1-Carboxyvinyl)-3-phosphoshikimate <=> Chorismate + Orthophosphate (R01714, EC 4.2.3.5). Catalysed by chorismate synthase: aroC (CMV25_09815).

## Ornithine-ammonia cycle (module M00978, partly present)
1. Ammonia <=> L-Glutamine. ATP + L-Glutamate + Ammonia <=> ADP + Orthophosphate + L-Glutamine (R00253, EC 6.3.1.2). Catalysed by glutamine synthetase: CMV25_03640, glnA (CMV25_03645).
2. L-Glutamine <=> Carbamoyl phosphate. 2 ATP + L-Glutamine + HCO3- + H2O <=> 2 ADP + Orthophosphate + L-Glutamate + Carbamoyl phosphate (R00575, EC 6.3.5.5). Catalysed by carbamoyl-phosphate synthase large subunit: CMV25_09280; carbamoyl-phosphate synthase small subunit: CMV25_09275.
3. Carbamoyl phosphate <=> L-Citrulline. Carbamoyl phosphate + L-Ornithine <=> Orthophosphate + L-Citrulline (R01398, EC 2.1.3.3). Catalysed by ornithine carbamoyltransferase: argF (CMV25_08335).
4. L-Citrulline <=> N-(L-Arginino)succinate. ATP + L-Citrulline + L-Aspartate <=> AMP + Diphosphate + N-(L-Arginino)succinate (R01954, EC 6.3.4.5). Catalysed by argininosuccinate synthase: CMV25_06630.
5. N-(L-Arginino)succinate <=> L-Arginine. N-(L-Arginino)succinate <=> Fumarate + L-Arginine (R01086, EC 4.3.2.1). Catalysed by argininosuccinate lyase: argH (CMV25_06635).
6. L-Arginine <=> CO2 + Ammonia. Reaction R13308. No gene is listed for this step.

## Phenylalanine biosynthesis, chorismate => phenylpyruvate => phenylalanine (module M00024, partly present)
1. Chorismate <=> Prephenate (R01715, EC 5.4.99.5). Catalysed by chorismate mutase: CMV25_03625.
2. Prephenate <=> Phenylpyruvate. Prephenate <=> Phenylpyruvate + H2O + CO2 (R01373, EC 4.2.1.51). Catalysed by prephenate dehydratase: CMV25_10015.
3. Phenylpyruvate <=> L-Phenylalanine. L-Phenylalanine + 2-Oxoglutarate <=> Phenylpyruvate + L-Glutamate (R00694, EC 2.6.1.9). Catalysed by histidinol-phosphate aminotransferase: CMV25_03430, CMV25_05280.

## C10-C20 isoprenoid biosynthesis, bacteria (module M00364, partly present)
1. Dimethylallyl diphosphate + Isopentenyl diphosphate <=> Geranyl diphosphate. Dimethylallyl diphosphate + Isopentenyl diphosphate <=> Diphosphate + Geranyl diphosphate (R01658, EC 2.5.1.1). Catalysed by geranylgeranyl diphosphate synthase, type II: CMV25_01235.
2. Geranyl diphosphate + Isopentenyl diphosphate <=> trans,trans-Farnesyl diphosphate. Geranyl diphosphate + Isopentenyl diphosphate <=> Diphosphate + trans,trans-Farnesyl diphosphate (R02003, EC 2.5.1.10). Catalysed by geranylgeranyl diphosphate synthase, type II: CMV25_01235.
3. trans,trans-Farnesyl diphosphate + Isopentenyl diphosphate <=> Geranylgeranyl diphosphate. trans,trans-Farnesyl diphosphate + Isopentenyl diphosphate <=> Diphosphate + Geranylgeranyl diphosphate (R02061, EC 2.5.1.29). Catalysed by geranylgeranyl diphosphate synthase, type II: CMV25_01235.

## Trehalose biosynthesis, D-glucose-1P => trehalose (module M00565, partly present)
1. D-Glucose 1-phosphate <=> ADP-glucose. ATP + D-Glucose 1-phosphate <=> Diphosphate + ADP-glucose (R00948, EC 2.7.7.27). Catalysed by glucose-1-phosphate adenylyltransferase: CMV25_07495, glgD (CMV25_07500).
2. ADP-glucose <=> Amylose. ADP-glucose + Amylose <=> ADP + Amylose (R02421, EC 2.4.1.21). Catalysed by starch synthase: CMV25_07505.
3. Amylose <=> Starch (R02110, EC 2.4.1.18). Catalysed by 1,4-alpha-glucan branching enzyme: CMV25_07490.
4. Starch <=> Maltodextrin. Reaction R11261. No gene is listed for this step.
5. Maltodextrin <=> 1-alpha-D-[(1->4)-alpha-D-Glucosyl](n-1)-alpha-D-glucopyranoside. Reaction R01824. No gene is listed for this step.
6. 1-alpha-D-[(1->4)-alpha-D-Glucosyl](n-1)-alpha-D-glucopyranoside <=> alpha,alpha-Trehalose. Reaction R11256. No gene is listed for this step.

## Further reactions
* 2-Phosphoglycolate <=> Glycolate. 2-Phosphoglycolate + H2O <=> Glycolate + Orthophosphate (R01334, EC 3.1.3.18). Catalysed by phosphoglycolate phosphatase: CMV25_01445.
* Glycine <=> L-Serine. 5,10-Methylenetetrahydrofolate + Glycine + H2O <=> Tetrahydrofolate + L-Serine (R00945, EC 2.1.2.1). Catalysed by glycine hydroxymethyltransferase: glyA (CMV25_02050).
* Glycine <=> Ammonia. Glycine + Tetrahydrofolate + NAD+ <=> 5,10-Methylenetetrahydrofolate + Ammonia + CO2 + NADH + H+ (R01221, EC 1.4.1.27). Catalysed by dihydrolipoyl dehydrogenase: lpdA (CMV25_01675).
* 5-Amino-6-(5'-phospho-D-ribitylamino)uracil <=> 5-Amino-6-(1-D-ribitylamino)uracil. 5-Amino-6-(5'-phospho-D-ribitylamino)uracil + H2O <=> 5-Amino-6-(1-D-ribitylamino)uracil + Orthophosphate (R07280, EC 3.1.3.104). Catalysed by 5-amino-6-(5-phospho-D-ribitylamino)uracil phosphatase: CMV25_00650.
* Riboflavin <=> FMN. ATP + Riboflavin <=> ADP + FMN (R00549, EC 2.7.1.26). Catalysed by riboflavin kinase / FMN adenylyltransferase: CMV25_10865.
* FMN <=> FAD. ATP + FMN <=> Diphosphate + FAD (R00161, EC 2.7.7.2). Catalysed by riboflavin kinase / FMN adenylyltransferase: CMV25_10865.
* 1,4-Dihydroxy-2-naphthoate + all-trans-Polyprenyl diphosphate <=> Demethylmenaquinol. all-trans-Polyprenyl diphosphate + 1,4-Dihydroxy-2-naphthoate <=> Demethylmenaquinol + Diphosphate + CO2 (R10757, EC 2.5.1.74). Catalysed by 1,4-dihydroxy-2-naphthoate polyprenyltransferase: CMV25_05700.
* D-Fructose 6-phosphate <=> D-Mannose 6-phosphate. D-Mannose 6-phosphate <=> D-Fructose 6-phosphate (R00772, EC 5.3.1.8). Catalysed by mannose-6-phosphate isomerase: manA (CMV25_07480).
* Anthraniloyl-CoA <=> 2-Methylquinolin-4-ol. Anthraniloyl-CoA + 2 Malonyl-CoA <=> 2-Methylquinolin-4-ol + 3 CO2 + 3 CoA (R12049, EC 2.3.1.-). Catalysed by acyl carrier protein: CMV25_01650, acpP (CMV25_04905).
* Indoleglycerol phosphate <=> Indole. Indoleglycerol phosphate <=> Indole + D-Glyceraldehyde 3-phosphate (R02340, EC 4.2.1.20). Catalysed by tryptophan synthase alpha chain: CMV25_01300; tryptophan synthase beta chain: trpB.
* L-Methionine <=> S-Adenosyl-L-methionine. Orthophosphate + Diphosphate + S-Adenosyl-L-methionine <=> ATP + L-Methionine + H2O (R00177, EC 2.5.1.6). Catalysed by S-adenosylmethionine synthetase: CMV25_03175.
* Acetyl-CoA + Oxaloacetate <=> Citrate. Citrate + CoA <=> Acetyl-CoA + H2O + Oxaloacetate (R00351, EC 2.3.3.1). Catalysed by citrate synthase: CMV25_10820.
* Citrate <=> cis-Aconitate. Citrate <=> cis-Aconitate + H2O (R01325, EC 4.2.1.3). Catalysed by aconitate hydratase: acnA (CMV25_10815).
* cis-Aconitate <=> Isocitrate. Isocitrate <=> cis-Aconitate + H2O (R01900, EC 4.2.1.3). Catalysed by aconitate hydratase: acnA.
* L-Aspartate <=> beta-Alanine. L-Aspartate <=> beta-Alanine + CO2 (R00489, EC 4.1.1.15). Catalysed by glutamate decarboxylase: CMV25_02700.
* L-Arogenate <=> L-Phenylalanine. L-Arogenate <=> L-Phenylalanine + H2O + CO2 (R00691, EC 4.2.1.51). Catalysed by prephenate dehydratase: CMV25_10015.
* L-Glutamate + L-Cysteine => gamma-L-Glutamyl-L-cysteine. ATP + L-Glutamate + L-Cysteine <=> ADP + Orthophosphate + gamma-L-Glutamyl-L-cysteine (R00894, EC 6.3.2.2). Catalysed by glutamate---cysteine ligase: CMV25_04100.
* trans,trans-Farnesyl diphosphate <=> di-trans,poly-cis-Undecaprenyl diphosphate. trans,trans-Farnesyl diphosphate + 8 Isopentenyl diphosphate <=> di-trans,poly-cis-Undecaprenyl diphosphate + 8 Diphosphate (R06447, EC 2.5.1.31). Catalysed by undecaprenyl diphosphate synthase: CMV25_05050.
* Acyl-carrier protein + Malonyl-CoA <=> Malonyl-[acyl-carrier protein]. Malonyl-CoA + Acyl-carrier protein <=> CoA + Malonyl-[acyl-carrier protein] (R01626, EC 2.3.1.39). Catalysed by [acyl-carrier-protein] S-malonyltransferase: fabD (CMV25_01640).
* Acetyl-CoA <=> Malonyl-CoA. ATP + Acetyl-CoA + HCO3- <=> ADP + Orthophosphate + Malonyl-CoA (R00742, EC 6.4.1.2). Catalysed by acetyl-CoA carboxylase, biotin carboxylase subunit: accC (CMV25_01615); acetyl-CoA carboxylase carboxyl transferase subunit alpha: CMV25_01605; acetyl-CoA carboxylase carboxyl transferase subunit beta: CMV25_01610; acetyl-CoA carboxylase biotin carboxyl carrier protein: accB (CMV25_01625).
* Malonyl-CoA <=> Dodecanoyl-[acyl-carrier protein]. Malonyl-CoA + Acetyl-CoA <=> Dodecanoyl-[acyl-carrier protein] (R11671). Catalysed by 3-oxoacyl-[acyl-carrier protein] reductase: fabG (CMV25_01635), CMV25_03830, CMV25_09660; [acyl-carrier-protein] S-malonyltransferase: fabD.
* Phosphoenolpyruvate + Glycerone <=> Pyruvate + Glycerone phosphate (R01012, EC 2.7.1.121). Catalysed by phosphoenolpyruvate---glycerone phosphotransferase subunit DhaK: CMV25_09925.
* Pyruvate <=> Phosphoenolpyruvate. ATP + Pyruvate <=> ADP + Phosphoenolpyruvate (R00200, EC 2.7.1.40). Catalysed by pyruvate kinase: pyk (CMV25_10500).
